One subsystem of blankName (saracardoso/Metabolic_Models), a genome-scale metabolic model of Homo sapiens: 21 reactions and 78 genes.

- glucosylceramide pool + H2O -> ceramide pool + glucose in the lysosome. MAR00787 (EC 3.2.1.45), encoded by GBA1 or SAPCD1.
- dehydroepiandrosterone sulfate + H2O -> dehydroepiandrosterone + H+ + sulfate in the cytosol. MAR00794 (EC 3.1.6.2), encoded by STS. Closed in the default model.
- H2O + SM pool -> ceramide pool + H+ + phosphocholine in the lysosome. MAR00797 (EC 3.1.4.12), encoded by SMPD3 or SMPD2 or SMPD4 or SMPD1 or ENPP7. Closed in the default model.
- globoside + H2O -> globotriaosylceramide + N-acetylgalactosamine in the lysosome. MAR00808 (EC 3.2.1.52), encoded by HEXB or HEXD or HEXA.
- globotriaosylceramide + H2O -> galactose + LacCer pool in the lysosome. MAR00804 (EC 3.2.1.52), encoded by HEXB or HEXD or HEXA.
- GM1 + H2O -> galactose + GM2 in the lysosome. MAR00832 (EC 3.2.1.23), encoded by LCT and GLB1L and GLB1 and TMPPE. Closed in the default model.
- GM2 + GM2A -> GM2A-GM2 in the lysosome. MAR00835, encoded by GM2A.
- GM2A-GM2 + H2O -> GM2A + GM3 + N-acetylgalactosamine in the lysosome. MAR00836 (EC 3.2.1.52), encoded by HEXB or HEXD or HEXA.
- GM3 + H2O -> LacCer pool + N-acetylneuraminate in the lysosome. MAR00826 (EC 3.2.1.18), encoded by NEU2 or NEU3 or NEU4 or NEU1.
- H2O + psychosine -> galactose + sphingosine in the lysosome. MAR00914 (EC 3.2.1.46), encoded by GALC. PMID 8281145.
- ceramide pool + UDP-galactose -> D-galactosyl-N-acylsphingosine + H+ + UDP in the cytosol. MAR00919 (EC 2.4.1.45), encoded by UGT8. PMID 9125199, 423891, 423891, 423891, 9125199, 9125199.
- D-galactosyl-N-acylsphingosine + UDP-galactose -> digalactosylceramide + H+ + UDP in the cytosol. MAR00924 (EC 2.4.1.-), encoded by GLT8D1 or B4GALT7 or PIGV or PIGB or POMGNT1 or B4GALT1 or UGGT2 or GALNTL5 or GALNT7 or B4GALT2 or A4GNT or B4GALT6 or PIGZ or GLT8D2 or B4GALT4 or GCNT7 or STT3A or UGGT1 or B4GALNT3 or PIGM or OGT or GBGT1 or B3GNT7 or B4GALT5 or B4GALT3 or B3GALT2 or B3GALNT2 or POGLUT1 or STT3B or B4GALNT2 or MGAT5B or B3GNT2 or B3GALT1 or FUT9 or POFUT3 or QTGAL or B3GNT4 or B3GNT5 or B3GNT8 or B3GNT3 or FUT7 or B4GALNT4 or B3GALT5 or B3GLCT or ALG1L1P or FUT4 or POFUT4 or B3GNT6 or GLT6D1 or MGAT4D or B3GNT9 or ALG1L2. PMID 7930586, 7930586, 7930586.
- ceramide pool + UDP-galactose -> D-galactosyl-N-acylsphingosine + H+ + UDP in the Golgi apparatus. MAR00920 (EC 2.4.1.45), encoded by UGT8. PMID 9125199, 423891, 423891, 423891, 9125199, 9125199. Closed in the default model.
- D-galactosyl-N-acylsphingosine + UDP-galactose -> digalactosylceramide + H+ + UDP in the Golgi apparatus. MAR00925 (EC 2.4.1.-), encoded by GLT8D1 or B4GALT7 or PIGV or PIGB or POMGNT1 or B4GALT1 or UGGT2 or GALNTL5 or GALNT7 or B4GALT2 or A4GNT or B4GALT6 or PIGZ or GLT8D2 or B4GALT4 or GCNT7 or STT3A or UGGT1 or B4GALNT3 or PIGM or OGT or GBGT1 or B3GNT7 or B4GALT5 or B4GALT3 or B3GALT2 or B3GALNT2 or POGLUT1 or STT3B or B4GALNT2 or MGAT5B or B3GNT2 or B3GALT1 or FUT9 or POFUT3 or QTGAL or B3GNT4 or B3GNT5 or B3GNT8 or B3GNT3 or FUT7 or B4GALNT4 or B3GALT5 or B3GLCT or ALG1L1P or FUT4 or POFUT4 or B3GNT6 or GLT6D1 or MGAT4D or B3GNT9 or ALG1L2. PMID 7930586, 7930586, 7930586. Closed in the default model.
- ceramide pool + UDP-galactose -> D-galactosyl-N-acylsphingosine + H+ + UDP in the endoplasmic reticulum. MAR00921 (EC 2.4.1.45), encoded by UGT8. PMID 9125199, 423891, 423891, 423891, 9125199, 9125199. Closed in the default model.
- glucosylceramide pool + UDP-galactose -> H+ + LacCer pool + UDP in the cytosol. MAR00926 (EC 2.4.1.-), encoded by GLT8D1 or B4GALT7 or PIGV or PIGB or POMGNT1 or B4GALT1 or UGGT2 or GALNTL5 or GALNT7 or B4GALT2 or A4GNT or B4GALT6 or PIGZ or GLT8D2 or B4GALT4 or GCNT7 or STT3A or UGGT1 or B4GALNT3 or PIGM or OGT or GBGT1 or B3GNT7 or B4GALT5 or B4GALT3 or B3GALT2 or B3GALNT2 or POGLUT1 or STT3B or B4GALNT2 or MGAT5B or B3GNT2 or B3GALT1 or FUT9 or POFUT3 or QTGAL or B3GNT4 or B3GNT5 or B3GNT8 or B3GNT3 or FUT7 or B4GALNT4 or B3GALT5 or B3GLCT or ALG1L1P or FUT4 or POFUT4 or B3GNT6 or GLT6D1 or MGAT4D or B3GNT9 or ALG1L2. PMID 11172001, 11172001, 11172001. Closed in the default model.
- UDP-galactose + ceramide pool -> H+ + UDP + D-galactosyl-N-acylsphingosine in the extracellular. N-Acylsphingosine Galactosyltransferase (EC 2.4.1.47), no gene assigned. PMID 423891, 9125199. Closed in the default model.
- UDP-galactose + ceramide pool -> H+ + UDP + D-galactosyl-N-acylsphingosine in the nucleus. N-Acylsphingosine Galactosyltransferase (EC 2.4.1.47), no gene assigned. PMID 423891, 9125199. Closed in the default model.
- H2O + sulfatide -> D-galactosyl-N-acylsphingosine + H+ + sulfate in the lysosome. MAR00790 (EC 3.1.6.8), encoded by ARSD or ARSA or ARSL. Closed in the default model.
- D-galactosyl-N-acylsphingosine + PAPS -> H+ + PAP + sulfatide in the lysosome. MAR00792 (EC 2.8.2.11), encoded by GAL3ST1. Closed in the default model.
- D-galactosyl-N-acylsphingosine + H2O -> ceramide pool + glucose in the lysosome. MAR00793 (EC 3.2.1.46), encoded by GALC.

Genes: GBA1, SAPCD1, ARSD, ARSA, ARSL, GAL3ST1, GALC, STS, SMPD3, SMPD2, SMPD4, SMPD1, ENPP7, HEXB, HEXD, HEXA, NEU2, NEU3, NEU4, NEU1, LCT, GLB1L, GLB1, TMPPE, GM2A, UGT8, GLT8D1, B4GALT7, PIGV, PIGB, POMGNT1, B4GALT1, UGGT2, GALNTL5, GALNT7, B4GALT2, A4GNT, B4GALT6, PIGZ, GLT8D2, B4GALT4, GCNT7, STT3A, UGGT1, B4GALNT3, PIGM, OGT, GBGT1, B3GNT7, B4GALT5, B4GALT3, B3GALT2, B3GALNT2, POGLUT1, STT3B, B4GALNT2, MGAT5B, B3GNT2, B3GALT1, FUT9, POFUT3, QTGAL, B3GNT4, B3GNT5, B3GNT8, B3GNT3, FUT7, B4GALNT4, B3GALT5, B3GLCT, ALG1L1P, FUT4, POFUT4, B3GNT6, GLT6D1, MGAT4D, B3GNT9, ALG1L2

Subsystem: Glycosphingolipid metabolism